1382920.3 (emmamglass/PATHGENN): Valine, leucine and isoleucine degradation
Organism: Helicobacter pylori oki102
8 reactions and 3 genes.
The model file names no subsystems; reactions are grouped by the subsystem or pathway that their identifiers have in BiGG, VMH, KEGG or MetaCyc, so a group may be only a fragment of its pathway.
Gene identifiers with a prefix, such as hpyb:HPOKI102_03805, appear to be sequence matches in KEGG and can belong to other species.

- (2R)-3-hydroxy-2-methylpropanoate + NAD <-> (2S)-2-methyl-3-oxopropanoate + NADH + H+ in the cytosol. 3-Hydroxy-2-methylpropanoate:NAD+ oxidoreductase (EC 1.1.1.31, 1.1.1.35), encoded by hpyb:HPOKI102_03805.
- L-Valine + 2-Oxoglutarate <-> L-Glutamate + 3-Methyl-2-oxobutanoate in the cytosol. Valine Transaminase (EC 2.6.1.42, 2.6.1.6), encoded by hpyb:HPOKI102_07420.
- L-Isoleucine + 2-Oxoglutarate <-> L-Glutamate + 3MOP in the cytosol. Isoleucine Transaminase (EC 2.6.1.42), encoded by hpyb:HPOKI102_07420.
- L-Leucine + 2-Oxoglutarate <-> L-Glutamate + 4MOP in the cytosol. BRANCHED-CHAINAMINOTRANSFERLEU-RXN (EC 2.6.1.42, 2.6.1.6, 2.6.1.67), encoded by hpyb:HPOKI102_07420.
- TPP + H+ + 4MOP <-> CO2 + 3-Methyl-1-hydroxybutyl-TPP in the cytosol. 3-methyl-2-oxobutanoate dehydrogenase, 4-Methyl-2-oxopentanoate transforming (EC 1.2.4.4), encoded by vbs:EGM51_15505.
- 3MOP + TPP + H+ <-> 2-Methyl-1-hydroxybutyl-TPP + CO2 in the cytosol. 3-methyl-2-oxobutanoate dehydrogenase, 3-Methyl-2-oxopentanoate transforming (EC 1.2.4.4), encoded by vbs:EGM51_15505.
- TPP + H+ + 3-Methyl-2-oxobutanoate <-> CO2 + 2-Methyl-1-hydroxypropyl-TPP in the cytosol. 3-methyl-2-oxobutanoate dehydrogenase (EC 1.2.4.4), encoded by vbs:EGM51_15505.
- 2-Methyl-1-hydroxypropyl-TPP + Lipoamide <-> TPP + S-(2-Methylpropionyl)-dihydrolipoamide in the cytosol. 3-methyl-2-oxobutanoate dehydrogenase, 2-Methyl-1-hydroxypropyl-ThPP transforming (EC 1.2.4.4), encoded by vbs:EGM51_15505.

Genes: vbs:EGM51_15505, hpyb:HPOKI102_03805, hpyb:HPOKI102_07420